Organism: Homo sapiens
Category: Metabolite Pathway / Metabolic

## Description
A triglyceride (TG, triacylglycerol, TAG, or triacylglyceride) is an ester derived from glycerol and three fatty acids. Triglycerides are the main constituents of body fat in humans and other animals, as well as vegetable fat. They are also present in the blood to enable the bidirectional transference of adipose fat and blood glucose from the liver, and are a major component of human skin oils. (Wikipedia) De novo biosynthesis of triglycerides is also known as the phosphatidic acid pathway, and it is mainly associated with the liver and adipose tissue. All membrane-localized enzymes are coloured dark green in the image. First, dihydroxyacetone phosphate (or glycerone phosphate) from glycolysis is used by the cytosolic enzyme glycerol-3-phosphate dehydrogenase [NAD(+)] to synthesize sn-glycerol 3-phosphate. Second, the mitochondrial outer membrane enzyme glycerol-3-phosphate acyltransferase esterifies an acyl-group to the sn-1 position of sn-glycerol 3-phosphate to form 1-acyl-sn-glycerol 3-phosphate (lysophosphatidic acid or LPA). The next three steps are localized to the endoplasmic reticulum membrane. The enzyme 1-acyl-sn-glycerol-3-phosphate acyltransferase converts LPA into phosphatidic acid (1,2-diacyl-sn-glycerol 3-phosphate) by esterifying an acyl-group to the sn-2 position of the glycerol backbone. Next, magnesium-dependent phosphatidate phosphatase catalyzes the conversion of phosphatidic acid into diacylglycerol. Last, the enzyme diacylglycerol O-acyltransferase synthesizes triacylglycerol from diacylglycerol and a fatty acyl-CoA.

## Proteins
Glycerol-3-phosphate acyltransferase 1, mitochondrial (GPAM, Q9HCL2); Glycerol-3-phosphate dehydrogenase [NAD(+)], cytoplasmic (GPD1, P21695); 1-acyl-sn-glycerol-3-phosphate acyltransferase alpha (AGPAT1, Q99943); Diacylglycerol O-acyltransferase 1 (DGAT1, O75907); Phosphatidate phosphatase LPIN1 (LPIN1, Q14693)

## Metabolites
Coenzyme A; DG(18:3(9Z,12Z,15Z)/16:1(9Z)/0:0); Dihydroxyacetone phosphate; Docosahexaenoyl-CoA; Glycerol 3-phosphate; Hydrogen Ion; LPA(18:3(9Z,12Z,15Z)/0:0); NAD; NADH; PA(18:3(9Z,12Z,15Z)/16:1(9Z)); Palmitoleyl-CoA; Phosphate; TG(18:3(9Z,12Z,15Z)/16:1(9Z)/22:6(4Z,7Z,10Z,13Z,16Z,19Z)); Water; alpha-Linolenoyl-CoA

## Reactions
1. NADH + Dihydroxyacetone phosphate + Hydrogen Ion => NAD + Glycerol 3-phosphate; catalysed by Glycerol-3-phosphate dehydrogenase [NAD(+)], cytoplasmic (GPD1)
2. alpha-Linolenoyl-CoA + Glycerol 3-phosphate => Coenzyme A + LPA(18:3(9Z,12Z,15Z)/0:0); catalysed by Glycerol-3-phosphate acyltransferase 1, mitochondrial (GPAM)
3. LPA(18:3(9Z,12Z,15Z)/0:0) + Palmitoleyl-CoA => Coenzyme A + PA(18:3(9Z,12Z,15Z)/16:1(9Z)); catalysed by 1-acyl-sn-glycerol-3-phosphate acyltransferase alpha (AGPAT1)
4. Water + PA(18:3(9Z,12Z,15Z)/16:1(9Z)) => DG(18:3(9Z,12Z,15Z)/16:1(9Z)/0:0) + Phosphate; catalysed by Phosphatidate phosphatase LPIN1 (LPIN1)
5. Docosahexaenoyl-CoA + DG(18:3(9Z,12Z,15Z)/16:1(9Z)/0:0) => Coenzyme A + TG(18:3(9Z,12Z,15Z)/16:1(9Z)/22:6(4Z,7Z,10Z,13Z,16Z,19Z)); catalysed by Diacylglycerol O-acyltransferase 1 (DGAT1)

## Linked pathways
Glycolysis via Dihydroxyacetone phosphate

## References
PMID 18238778, PMID 21873652, PMID 16214399, PMID 8944226, PMID 24549054, PMID 7772607, PMID 14702039, PMID 17974005

Pathway: De Novo Triacylglycerol Biosynthesis TG(18:3(9Z,12Z,15Z)/16:1(9Z)/22:6(4Z,7Z,10Z,13Z,16Z,19Z)) (SMP0025674, PW026549)